One subsystem of Path2Models BMID000000141825, a genome-scale metabolic model of Sphingobacterium sp. (strain 21): 14 reactions and 19 genes.
The model assigns no subsystems; reactions are grouped by the KEGG pathway of their KEGG reaction, so a group may be only a fragment of its pathway. Arrows are two-way because the pipeline did not curate directions.

reaction | equation | compartment | EC | gene rule | PMID
Acetyl-CoA:acetyl-CoA C-acetyltransferase | CoA + acetoacetyl-CoA(4-) <-> 2 acetyl-CoA(4-) | intracellular | 2.3.1.16, 2.3.1.9 | Sph21_2475 | -
R02670 | 2 H(+) + 2 hydrogen peroxide + 2 superoxide + Cinnavalininate <-> 2 3-hydroxyanthranilate + 4 dioxygen | intracellular | 1.11.1.21, 1.11.1.6 | Sph21_1533 or Sph21_4886 or Sph21_5077 or Sph21_2594 | -
5-hydroxyindoleacetaldehyde:oxygen oxidoreductase | H(+) + (5-hydroxyindol-3-yl)acetate + hydrogen peroxide <-> (5-hydroxyindol-3-yl)acetaldehyde + H2O + dioxygen | intracellular | 1.2.3.1 | Sph21_1336 | -
5-Hydroxyindoleacetaldehyde:NAD+ oxidoreductase | 2 H(+) + NADH(2-) + (5-hydroxyindol-3-yl)acetate <-> (5-hydroxyindol-3-yl)acetaldehyde + H2O + NAD(+) | intracellular | 1.2.1.3 | Sph21_1336 | -
(S)-3-Hydroxybutanoyl-CoA:NAD+ oxidoreductase | H(+) + NADH(2-) + acetoacetyl-CoA(4-) <-> (S)-3-hydroxybutanoyl-CoA(4-) + NAD(+) | intracellular | 1.1.1.157, 1.1.1.211, 1.1.1.35 | Sph21_0021 or Sph21_3111 | -
(S)-3-Hydroxybutanoyl-CoA hydro-lyase | H2O + crotonoyl-CoA(4-) <-> (S)-3-hydroxybutanoyl-CoA(4-) | intracellular | 4.2.1.-, 4.2.1.116, 4.2.1.17, 4.2.1.55 | Sph21_0758 or MetaCyc_GH04_1520_MONOMER or MetaCyc_GH04_3683_MONOMER | -
2-oxoadipate dehydrogenase complex | CoA + 2-oxoadipate(2-) + NAD(+) <-> NADH(2-) + CO(2) + glutaryl-CoA(5-) | intracellular | 1.2.1.52, 1.2.4.2, 1.8.1.4, 2.3.1.61 | Sph21_1684 | -
Glutaryl-CoA:(acceptor) 2,3-oxidoreductase (decarboxylating) | CO(2) + crotonoyl-CoA(4-) + a reduced electron-transfer flavoprotein <-> Electron-transferring flavoprotein + glutaryl-CoA(5-) | intracellular | 1.3.8.6, 1.3.99.7 | Sph21_2999 | -
Indole-3-acetaldehyde:NAD+ oxidoreductase | H2O + indole-3-acetaldehyde + NAD(+) <-> 2 H(+) + NADH(2-) + indole-3-acetate | intracellular | 1.2.1.3 | Sph21_1336 | -
3-Indoleacetonitrile aminohydrolase | H(+) + indole-3-acetonitrile + 2 H2O <-> H(+) + NH4(+) + indole-3-acetate | intracellular | 3.5.5.1 | MetaCyc_GH04_1307_MONOMER or MetaCyc_GH04_2499_MONOMER or MetaCyc_GH04_3322_MONOMER or MetaCyc_GH04_4514_MONOMER | -
substrate,reduced-flaboprotein:oxygen oxidoreductase (RH-hydroxylating or -epoxidizing) | H2O + an oxidized flavoprotein + 6-hydroxymelatonin <-> melatonin + a reduced flavoprotein + dioxygen | intracellular | 1.14.14.1 | MetaCyc_GH04_1274_MONOMER | -
3-Hydroxy-L-kynurenine:2-oxoglutarate aminotransferase | 2-oxoglutarate + 3-hydroxy-L-kynurenine zwitterion <-> 4-(2-amino-3-hydroxyphenyl)-2,4-dioxobutanoate + L-glutamate | intracellular | 2.6.1.7 | MetaCyc_GH04_3323_MONOMER | -
L-Kynurenine:2-oxoglutarate aminotransferase | 2-oxoglutarate + L-kynurenine zwitterion <-> 4-(2-aminophenyl)-2,4-dioxobutanoate + L-glutamate | intracellular | 2.6.1.7 | MetaCyc_GH04_3323_MONOMER | -
R04293 | H2O + quinolinate(2-) <-> cis,cis-2-amino-3-(3-oxoprop-1-enyl)but-2-enedioate | intracellular | - | - | -

Genes: Sph21_0021, Sph21_3111, Sph21_2475, Sph21_2999, Sph21_1533, Sph21_4886, Sph21_5077, Sph21_2594, Sph21_1684, Sph21_1336, Sph21_0758, MetaCyc_GH04_1520_MONOMER, MetaCyc_GH04_3683_MONOMER, MetaCyc_GH04_3323_MONOMER, MetaCyc_GH04_1274_MONOMER, MetaCyc_GH04_1307_MONOMER, MetaCyc_GH04_2499_MONOMER, MetaCyc_GH04_3322_MONOMER, MetaCyc_GH04_4514_MONOMER

Subsystem: Tryptophan metabolism